One subsystem of Halomonas_elongata_ModelV3 (EnuhBlaise/Halomonas-elongata-Genome-Scale-Model), a genome-scale metabolic model of Halomonas elongata: 3 reactions and 11 genes.
The model file names no subsystems; reactions are grouped by the subsystem or pathway that their identifiers have in BiGG, VMH, KEGG or MetaCyc, so a group may be only a fragment of its pathway.

1. Choline sulfate ABC transporter
   ATP [cytosol] + H2O [cytosol] + Choline sulfate [periplasm] -> ADP [cytosol] + H+ [cytosol] + Phosphate [cytosol] + Choline sulfate [cytosol]
   Genes: (fig_6666666_879901_peg_1199 and fig_6666666_879901_peg_271) or (fig_6666666_879901_peg_2543 and fig_6666666_879901_peg_2544 and fig_6666666_879901_peg_2545) or (fig_6666666_879901_peg_2543 and fig_6666666_879901_peg_2545 and fig_6666666_879901_peg_2546)

2. Urea transport via ABC system (periplasm)
   ATP [cytosol] + H2O [cytosol] + Urea [periplasm] -> ADP [cytosol] + H+ [cytosol] + Phosphate [cytosol] + Urea [cytosol]
   Genes: fig_6666666_879901_peg_47 and fig_6666666_879901_peg_48 and fig_6666666_879901_peg_49 and fig_6666666_879901_peg_51 and fig_6666666_879901_peg_807

3. L ecotine transport in via ABC system
   ATP [cytosol] + H2O [cytosol] + L Ectoine [extracellular space] <-> ADP [cytosol] + H+ [cytosol] + Phosphate [cytosol] + L Ectoine [cytosol]

Subsystem: Transport, ABC system